# Alanine, aspartate and glutamate metabolism - Corynebacterium glutamicum K051
KEGG pathway cgu00250
Organism: Corynebacterium glutamicum K051 (Prokaryotes > Bacteria > Actinomycetota > Corynebacterium)
Projected from a reference pathway through KEGG orthologs, so not all of it need apply to this organism.
Class: Metabolism > Amino acid metabolism

[GABA (gamma-Aminobutyrate) shunt (module M00027, partly present)]
1) L-Glutamate => 4-Aminobutanoate. Reaction R00261. No gene is listed for this step.
2) 4-Aminobutanoate <=> Succinate semialdehyde. 4-Aminobutanoate + 2-Oxoglutarate <=> Succinate semialdehyde + L-Glutamate (R01648, EC 2.6.1.19). Catalysed by 4-aminobutyrate aminotransferase / (S)-3-amino-2-methylpropionate transaminase / 5-aminovalerate transaminase: GabT (WA5_0462).
3) Succinate semialdehyde => Succinate. Succinate semialdehyde + NAD+ + H2O <=> Succinate + NADH + H+ (R00713, EC 1.2.1.16). Catalysed by succinate-semialdehyde dehydrogenase / glutarate-semialdehyde dehydrogenase: GabD3 (WA5_0049), GabD2 (WA5_0463), GabD2 (WA5_2619). Alternatively: Succinate semialdehyde + NADP+ + H2O <=> Succinate + NADPH + H+ (R00714, EC 1.2.1.16, 1.2.1.79). Catalysed by succinate-semialdehyde dehydrogenase / glutarate-semialdehyde dehydrogenase: GabD3, GabD2.

[Further reactions]
  L-Glutamate <=> Ammonia + 2-Oxoglutarate. L-Glutamate + NADP+ + H2O <=> 2-Oxoglutarate + Ammonia + NADPH + H+ (R00248, EC 1.4.1.13, 1.4.1.4). Catalysed by glutamate dehydrogenase (NADP+): Gdh (WA5_1999); glutamate synthase (NADPH) large chain: GltB (WA5_0181); glutamate synthase (NADPH) small chain: GltD (WA5_0182).
  L-Glutamine + 2-Oxoglutarate => L-Glutamate. 2 L-Glutamate + NADP+ <=> L-Glutamine + 2-Oxoglutarate + NADPH + H+ (R00114, EC 1.4.1.13). Catalysed by glutamate synthase (NADPH) large chain: GltB; glutamate synthase (NADPH) small chain: GltD.
  L-Glutamate => L-Glutamine. ATP + L-Glutamate + Ammonia <=> ADP + Orthophosphate + L-Glutamine (R00253, EC 6.3.1.2). Catalysed by glutamine synthetase: GlnA (WA5_2133), GlnA2 (WA5_2148).
  L-Glutamine => Ammonia + L-Glutamate. L-Glutamine + H2O <=> L-Glutamate + Ammonia (R00256, EC 3.5.1.2, 6.3.5.5). Catalysed by glutaminase: GlsK (WA5_2395); carbamoyl-phosphate synthase large subunit: CarB (WA5_1547); carbamoyl-phosphate synthase small subunit: CarA (WA5_1548); phosphoribosylformylglycinamidine synthase subunit PurQ / glutaminase: PurQ (WA5_2500).
  L-Glutamine => Carbamoyl phosphate. 2 ATP + L-Glutamine + HCO3- + H2O <=> 2 ADP + Orthophosphate + L-Glutamate + Carbamoyl phosphate (R00575, EC 6.3.5.5). Catalysed by carbamoyl-phosphate synthase large subunit: CarB; carbamoyl-phosphate synthase small subunit: CarA.
  L-Glutamine => D-Glucosamine 6-phosphate. L-Glutamine + D-Fructose 6-phosphate <=> L-Glutamate + D-Glucosamine 6-phosphate (R00768, EC 2.6.1.16). Catalysed by glutamine---fructose-6-phosphate transaminase (isomerizing): GlmS (WA5_2191).
  L-Glutamine => 5-Phosphoribosylamine. 5-Phosphoribosylamine + Diphosphate + L-Glutamate <=> L-Glutamine + 5-Phospho-alpha-D-ribose 1-diphosphate + H2O (R01072, EC 2.4.2.14). Catalysed by amidophosphoribosyltransferase: PurF (WA5_2495).
  (S)-1-Pyrroline-5-carboxylate <=> L-Glutamate. (S)-1-Pyrroline-5-carboxylate + NAD+ + 2 H2O <=> L-Glutamate + NADH + H+ (R00707, EC 1.2.1.88). Catalysed by RHH-type transcriptional regulator, proline utilization regulon repressor / proline dehydrogenase / delta 1-pyrroline-5-carboxylate dehydrogenase: PutA (WA5_0098).
  (S)-1-Pyrroline-5-carboxylate <=> L-Glutamate. (S)-1-Pyrroline-5-carboxylate + NADP+ + 2 H2O <=> L-Glutamate + NADPH + H+ (R00708, EC 1.2.1.88). Catalysed by RHH-type transcriptional regulator, proline utilization regulon repressor / proline dehydrogenase / delta 1-pyrroline-5-carboxylate dehydrogenase: PutA.
  L-Alanine <=> Pyruvate. L-Alanine + 2-Oxoglutarate <=> Pyruvate + L-Glutamate (R00258, EC 2.6.1.2). Catalysed by alanine-synthesizing transaminase: WA5_2747.
  L-Asparagine => L-Aspartate. L-Asparagine + H2O <=> L-Aspartate + Ammonia (R00485, EC 3.5.1.1). Catalysed by L-asparaginase: AnsA (WA5_2062).
  L-Aspartate => Fumarate. L-Aspartate <=> Fumarate + Ammonia (R00490, EC 4.3.1.1). Catalysed by aspartate ammonia-lyase: AspA (WA5_1446).
  L-Aspartate <=> L-Asparagine. ATP + L-Aspartate + L-Glutamine + H2O <=> AMP + Diphosphate + L-Asparagine + L-Glutamate (R00578, EC 6.3.5.4). Catalysed by asparagine synthase (glutamine-hydrolysing): LtsA (WA5_2116).
  L-Aspartate => N6-(1,2-Dicarboxyethyl)-AMP. GTP + IMP + L-Aspartate <=> GDP + Orthophosphate + N6-(1,2-Dicarboxyethyl)-AMP (R01135, EC 6.3.4.4). Catalysed by adenylosuccinate synthase: PurA (WA5_2669).
  N6-(1,2-Dicarboxyethyl)-AMP => Fumarate. N6-(1,2-Dicarboxyethyl)-AMP <=> Fumarate + AMP (R01083, EC 4.3.2.2). Catalysed by adenylosuccinate lyase: PurB (WA5_2509).
  L-Aspartate => N-Carbamoyl-L-aspartate. Carbamoyl phosphate + L-Aspartate <=> Orthophosphate + N-Carbamoyl-L-aspartate (R01397, EC 2.1.3.2). Catalysed by aspartate carbamoyltransferase catalytic subunit: PyrB (WA5_1550).
  L-Aspartate => N-(L-Arginino)succinate. ATP + L-Citrulline + L-Aspartate <=> AMP + Diphosphate + N-(L-Arginino)succinate (R01954, EC 6.3.4.5). Catalysed by argininosuccinate synthase: ArgG (WA5_1346).
  N-(L-Arginino)succinate => Fumarate. N-(L-Arginino)succinate <=> Fumarate + L-Arginine (R01086, EC 4.3.2.1). Catalysed by argininosuccinate lyase: ArgH (WA5_1347).
